Organism: Escherichia coli O55:H7 str. CB9615
Category: Metabolite Pathway / Metabolic
Propagated by homology from SMP0002070

## Summary
The enzymes involved in the decarboxylation of succinate to propionate are encoded in the Escherichia coli operon. A CoA transferase reaction is catalyzed by YgfH with succinyl CoA and propionyl CoA donating and succinate and propionate accepting. Sbm, sleeping beauty mutase or methylmalonyl-CoA mutase, is an apoenzyme that is activated by binding of adenosylcobalamin. Sbm catalyzes the methylmalonyl CoA mutase reaction. The metabolic function if this pathway is still unknown.

## References
PMID 1355087, PMID 18950999, PMID 9278503, PMID 16738553, PMID 10769117

Pathway: Conversion of Succinate to Propanoate (SMP0348433, PW354202)